One subsystem of AGORA2 Helicobacter pylori Hp H 1, a genome-scale metabolic model of Helicobacter pylori Hp H 1, version 2.01: 19 reactions and 15 genes.
Reactions are grouped by the subsystem they have in other AGORA2 strains.

reaction | equation | compartment | EC | gene rule | PMID
arabinose isomerase | D-Arabinose ⇌ D-ribulose | cytoplasm | 5.3.1.3 | - | -
D-ribulokinase (reversible) | ATP + D-ribulose ⇌ ADP + H+ + D-ribulose 5-phosphate(2-) | cytoplasm | 2.7.1.16, 2.7.1.47 | HPHPH1_RS03000 | -
Ribulose 5-Phosphate 3-Epimerase | D-ribulose 5-phosphate(2-) ⇌ D-xylulose 5-phosphate(2-) | cytoplasm | 5.1.3.1 | HPHPH1_RS09320 or WP_025454896.1 | -
D-xylulose-5-phosphate:thiamin diphosphate glycolaldehydetransferase | H+ + Thiamine diphosphate + D-xylulose 5-phosphate(2-) ⇌ alpha,beta-Dihydroxyethyl-ThDP + Glyceraldehyde 3-phosphate | cytoplasm | - | WP_001877834.1 | -
Transaldolase | Glyceraldehyde 3-phosphate + Sedoheptulose 7-phosphate ⇌ D-Erythrose 4-phosphate + D-Fructose 6-phosphate | cytoplasm | 2.2.1.2 | 992058.3.1582_41.peg | -
Sedoheptulose 1,7-bisphosphate D-glyceraldehyde-3-phosphate-lyase | Sedoheptulose 1,7-bisphosphate ⇌ Dihydroxyacetone phosphate + D-Erythrose 4-phosphate | cytoplasm | 4.1.2.13 | HPHPH1_RS03560 | -
Transketolase | D-Erythrose 4-phosphate + D-xylulose 5-phosphate(2-) ⇌ D-Fructose 6-phosphate + Glyceraldehyde 3-phosphate | cytoplasm | 2.2.1.1 | 992058.3.1167_42.peg | -
Transketolase | alpha-D-Ribose 5-phosphate + D-xylulose 5-phosphate(2-) ⇌ Glyceraldehyde 3-phosphate + Sedoheptulose 7-phosphate | cytoplasm | 2.2.1.1 | 992058.3.1167_42.peg | -
Ribose-5-Phosphate Isomerase | alpha-D-Ribose 5-phosphate ⇌ D-ribulose 5-phosphate(2-) | cytoplasm | 5.3.1.6 | 992058.3.638_40.peg | -
beta-D-Glucose-6-phosphateNADP+ 1-oxoreductase | beta-D-glucose 6-phosphate + NADP+ ⇌ 6-phospho-D-glucono-1,5-lactone + H+ + NADPH | cytoplasm | 1.1.1.49 | 992058.3.437_46.peg | -
Glucose 6-Phosphate Dehydrogenase | D-Glucose 6-phosphate + NADP+ ⇌ 6-phospho-D-glucono-1,5-lactone + H+ + NADPH | cytoplasm | 1.1.1.363, 1.1.1.49 | 992058.3.437_46.peg | -
6-Phosphogluconolactonase | 6-phospho-D-glucono-1,5-lactone + H2O → 6-Phospho-D-gluconate + H+ | cytoplasm | 3.1.1.31 | 992058.3.436_31.peg | -
6-phosphogluconate dehydratase | 6-Phospho-D-gluconate → 2-Dehydro-3-deoxy-D-gluconate 6-phosphate + H2O | cytoplasm | 4.2.1.12 | 992058.3.438_2.peg | -
2-dehydro-3-deoxy-phosphogluconate aldolase | 2-Dehydro-3-deoxy-D-gluconate 6-phosphate → Glyceraldehyde 3-phosphate + Pyruvate | cytoplasm | 4.1.2.14 | - | -
Glucose dehydrogenase (ubiquinone-8 as acceptor), periplasmatic | D-glucose [periplasm] + H2O [periplasm] + Ubiquinone-8 [cytoplasm] → D-gluconate [periplasm] + H+ [periplasm] + Ubiquinol-8 [cytoplasm] | several | - | - | -
gluconokinase | ATP + D-gluconate → 6-Phospho-D-gluconate + ADP + H+ | cytoplasm | 2.7.1.12 | - | -
Phosphopentomutase | alpha-D-Ribose 1-phosphate ⇌ alpha-D-Ribose 5-phosphate | cytoplasm | 5.4.2.-, 5.4.2.2, 5.4.2.7 | WP_001922769.1 or HPHPH1_RS03250 | -
Phosphoribosylpyrophosphate Synthetase | ATP + alpha-D-Ribose 5-phosphate ⇌ AMP + H+ + 5-Phospho-alpha-D-ribose 1-diphosphate | cytoplasm | 2.7.6.1 | WP_001880316.1 or HPHPH1_RS06230 | -
2-Deoxy-D-Ribose 1-Phosphate 1, 5-Phosphomutase Ec:5.4.2.7 | 2-Deoxy-D-ribose 1-phosphate ⇌ 2-deoxy-D-ribose 5-phosphate(2-) | cytoplasm | 5.4.2.7 | HPHPH1_RS03250 or WP_001922769.1 | -

Genes: 992058.3.438_2.peg, HPHPH1_RS03560, 992058.3.437_46.peg, 992058.3.436_31.peg, WP_001922769.1, HPHPH1_RS03250, WP_001880316.1, HPHPH1_RS06230, HPHPH1_RS03000, HPHPH1_RS09320, WP_025454896.1, 992058.3.638_40.peg, 992058.3.1582_41.peg, WP_001877834.1, 992058.3.1167_42.peg

Subsystem: Pentose phosphate pathway